# Vitamin B6 metabolism - Streptomyces sp. MOE7
KEGG pathway stro00750
Organism: Streptomyces sp. MOE7 (Prokaryotes > Bacteria > Actinomycetota > Streptomyces)
Genes are placed on KEGG's reference pathway by orthology. The organism may not use every step.
Class: Metabolism > Metabolism of cofactors and vitamins

[Reactions]
- 2-Oxo-3-hydroxy-4-phosphobutanoate <=> O-Phospho-4-hydroxy-L-threonine. O-Phospho-4-hydroxy-L-threonine + 2-Oxoglutarate <=> 2-Oxo-3-hydroxy-4-phosphobutanoate + L-Glutamate (R05085, EC 2.6.1.52). Catalysed by phosphoserine aminotransferase: STRMOE7_23365.
- Pyridoxine phosphate => Pyridoxal phosphate. Pyridoxine phosphate + Oxygen <=> Hydrogen peroxide + Pyridoxal phosphate (R00278, EC 1.4.3.5). Catalysed by pyridoxamine 5'-phosphate oxidase: STRMOE7_17195.
- D-Ribose 5-phosphate + D-Glyceraldehyde 3-phosphate + L-Glutamine => Pyridoxal phosphate. D-Ribose 5-phosphate + D-Glyceraldehyde 3-phosphate + L-Glutamine <=> Pyridoxal phosphate + L-Glutamate + 3 H2O + Orthophosphate (R10089, EC 4.3.3.6). Catalysed by pyridoxal 5'-phosphate synthase pdxS subunit: STRMOE7_08165; pyridoxal 5'-phosphate synthase pdxT subunit: STRMOE7_08160.
- O-Phospho-4-hydroxy-L-threonine => 4-Hydroxy-L-threonine. O-Phospho-4-hydroxy-L-threonine + H2O <=> 4-Hydroxy-L-threonine + Orthophosphate (R05086, EC 4.2.3.1). Catalysed by threonine synthase: STRMOE7_23100, STRMOE7_26235.
- Pyridoxine <=> Pyridoxal. Pyridoxine + NADP+ <=> Pyridoxal + NADPH + H+ (R01708, EC 1.1.1.65). Catalysed by pyridoxine 4-dehydrogenase: STRMOE7_05905, STRMOE7_13130.
- Pyridoxine <=> Pyridoxal. Pyridoxine + Oxygen <=> Pyridoxal + Hydrogen peroxide (R01711, EC 1.4.3.5). Catalysed by pyridoxamine 5'-phosphate oxidase: STRMOE7_17195.
- Pyridoxamine phosphate => Pyridoxal phosphate. Pyridoxamine phosphate + H2O + Oxygen <=> Pyridoxal phosphate + Ammonia + Hydrogen peroxide (R00277, EC 1.4.3.5). Catalysed by pyridoxamine 5'-phosphate oxidase: STRMOE7_17195.
- Pyridoxamine <=> Pyridoxal. Pyridoxamine + H2O + Oxygen <=> Pyridoxal + Ammonia + Hydrogen peroxide (R01710, EC 1.4.3.5). Catalysed by pyridoxamine 5'-phosphate oxidase: STRMOE7_17195.

[Modules complete in this genome]
- Pyridoxal phosphate biosynthesis, R5P + glyceraldehyde-3P + glutamine => pyridoxal-P (M00916)
